# Biosynthesis of secondary metabolites - Sporomusa ovata (part 1 of 2)
KEGG pathway sova01110
Organism: Sporomusa ovata (Prokaryotes > Bacteria > other Bacillota > Sporomusa)
The steps and any description are KEGG's general ones. This genome's genes are matched to them by orthology.
Only part of this genome's gene assignments is listed here.
Class: Pathway map

Valine/isoleucine biosynthesis, pyruvate => valine / 2-oxobutanoate => isoleucine (module M00019, complete in this genome)
(1) Pyruvate <=> (S)-2-Acetolactate. (S)-2-Acetolactate + CO2 <=> 2 Pyruvate (R00226, EC 2.2.1.6). Catalysed by acetolactate synthase I/II/III large subunit: ilvB_1 (SOV_44470), ilvB_2 (SOV_48610); acetolactate synthase I/III small subunit: ilvH_1 (SOV_44460), ilvH_2 (SOV_48670).
(2) (S)-2-Acetolactate <=> 3-Hydroxy-3-methyl-2-oxobutanoic acid (R05071, EC 1.1.1.86). Catalysed by ketol-acid reductoisomerase: ilvC (SOV_48660).
(3) 3-Hydroxy-3-methyl-2-oxobutanoic acid <=> (R)-2,3-Dihydroxy-3-methylbutanoate. (R)-2,3-Dihydroxy-3-methylbutanoate + NADP+ <=> 3-Hydroxy-3-methyl-2-oxobutanoic acid + NADPH + H+ (R04440, EC 1.1.1.86). Catalysed by ketol-acid reductoisomerase: ilvC.
- Alternative to steps 2-3: (S)-2-Acetolactate => (R)-2,3-Dihydroxy-3-methylbutanoate. (R)-2,3-Dihydroxy-3-methylbutanoate + NADP+ <=> (S)-2-Acetolactate + NADPH + H+ (R04439, EC 1.1.1.86). Catalysed by ketol-acid reductoisomerase: ilvC.
(4) (R)-2,3-Dihydroxy-3-methylbutanoate <=> 3-Methyl-2-oxobutanoic acid. (R)-2,3-Dihydroxy-3-methylbutanoate <=> 3-Methyl-2-oxobutanoic acid + H2O (R04441, EC 4.2.1.9). Catalysed by dihydroxy-acid dehydratase: ilvD_1 (SOV_00190), ilvD_2 (SOV_06240), ilvD_3 (SOV_06350), ilvD_4 (SOV_06380).
(5) 3-Methyl-2-oxobutanoic acid <=> L-Valine. L-Valine + 2-Oxoglutarate <=> 3-Methyl-2-oxobutanoic acid + L-Glutamate (R01214, EC 2.6.1.42). Catalysed by branched-chain amino acid aminotransferase: ilvK (SOV_05140), ilvE_1 (SOV_14420), ilvE_2 (SOV_31370).
(6) New starting compound: 2-Oxobutanoate <=> (S)-2-Aceto-2-hydroxybutanoate. Pyruvate + 2-Oxobutanoate <=> (S)-2-Aceto-2-hydroxybutanoate + CO2 (R08648, EC 2.2.1.6). Catalysed by acetolactate synthase I/II/III large subunit: ilvB_1, ilvB_2; acetolactate synthase I/III small subunit: ilvH_1, ilvH_2.
(7) (S)-2-Aceto-2-hydroxybutanoate <=> (R)-3-Hydroxy-3-methyl-2-oxopentanoate (R05069, EC 1.1.1.86). Catalysed by ketol-acid reductoisomerase: ilvC.
(8) (R)-3-Hydroxy-3-methyl-2-oxopentanoate <=> (R)-2,3-Dihydroxy-3-methylpentanoate. (R)-2,3-Dihydroxy-3-methylpentanoate + NADP+ <=> (R)-3-Hydroxy-3-methyl-2-oxopentanoate + NADPH + H+ (R05068, EC 1.1.1.86). Catalysed by ketol-acid reductoisomerase: ilvC.
(9) (R)-2,3-Dihydroxy-3-methylpentanoate <=> (S)-3-Methyl-2-oxopentanoic acid. (R)-2,3-Dihydroxy-3-methylpentanoate <=> (S)-3-Methyl-2-oxopentanoic acid + H2O (R05070, EC 4.2.1.9). Catalysed by dihydroxy-acid dehydratase: ilvD_1, ilvD_2, ilvD_3, ilvD_4.
(10) (S)-3-Methyl-2-oxopentanoic acid <=> L-Isoleucine. L-Isoleucine + 2-Oxoglutarate <=> (S)-3-Methyl-2-oxopentanoic acid + L-Glutamate (R02199, EC 2.6.1.42). Catalysed by branched-chain amino acid aminotransferase: ilvK, ilvE_1, ilvE_2.

Histidine biosynthesis, PRPP => histidine (module M00026, complete in this genome)
(1) 5-Phospho-alpha-D-ribose 1-diphosphate <=> 1-(5-Phospho-D-ribosyl)-ATP. 1-(5-Phospho-D-ribosyl)-ATP + Diphosphate <=> ATP + 5-Phospho-alpha-D-ribose 1-diphosphate (R01071, EC 2.4.2.17). Catalysed by ATP phosphoribosyltransferase: hisG (SOV_36740); ATP phosphoribosyltransferase regulatory subunit: hisZ (SOV_36770).
(2) 1-(5-Phospho-D-ribosyl)-ATP <=> Phosphoribosyl-AMP. 1-(5-Phospho-D-ribosyl)-ATP + H2O <=> Phosphoribosyl-AMP + Diphosphate (R04035, EC 3.6.1.31). Catalysed by phosphoribosyl-ATP pyrophosphohydrolase: hisE_2 (SOV_51130); phosphoribosyl-AMP cyclohydrolase / phosphoribosyl-ATP pyrophosphohydrolase: hisE_1 (SOV_36670).
(3) Phosphoribosyl-AMP <=> 5-(5-Phospho-D-ribosylaminoformimino)-1-(5-phosphoribosyl)-imidazole-4-carboxamide. Phosphoribosyl-AMP + H2O <=> 5-(5-Phospho-D-ribosylaminoformimino)-1-(5-phosphoribosyl)-imidazole-4-carboxamide (R04037, EC 3.5.4.19). Catalysed by phosphoribosyl-AMP cyclohydrolase / phosphoribosyl-ATP pyrophosphohydrolase: hisE_1.
(4) 5-(5-Phospho-D-ribosylaminoformimino)-1-(5-phosphoribosyl)-imidazole-4-carboxamide <=> N-(5'-Phospho-D-1'-ribulosylformimino)-5-amino-1-(5''-phospho-D-ribosyl)-4-imidazolecarboxamide (R04640, EC 5.3.1.16). Catalysed by phosphoribosylformimino-5-aminoimidazole carboxamide ribotide isomerase: hisA (SOV_36690).
(5) N-(5'-Phospho-D-1'-ribulosylformimino)-5-amino-1-(5''-phospho-D-ribosyl)-4-imidazolecarboxamide <=> D-erythro-1-(Imidazol-4-yl)glycerol 3-phosphate. N-(5'-Phospho-D-1'-ribulosylformimino)-5-amino-1-(5''-phospho-D-ribosyl)-4-imidazolecarboxamide + L-Glutamine <=> D-erythro-1-(Imidazol-4-yl)glycerol 3-phosphate + 1-(5'-Phosphoribosyl)-5-amino-4-imidazolecarboxamide + L-Glutamate (R04558, EC 4.3.2.10). Catalysed by imidazole glycerol-phosphate synthase subunit HisF: hisF (SOV_36680); imidazole glycerol-phosphate synthase subunit HisH: hisH1 (SOV_36700).
(6) D-erythro-1-(Imidazol-4-yl)glycerol 3-phosphate <=> 3-(Imidazol-4-yl)-2-oxopropyl phosphate. D-erythro-1-(Imidazol-4-yl)glycerol 3-phosphate <=> 3-(Imidazol-4-yl)-2-oxopropyl phosphate + H2O (R03457, EC 4.2.1.19). Catalysed by imidazoleglycerol-phosphate dehydratase: hisB (SOV_36710).
(7) 3-(Imidazol-4-yl)-2-oxopropyl phosphate <=> L-Histidinol phosphate. L-Histidinol phosphate + 2-Oxoglutarate <=> 3-(Imidazol-4-yl)-2-oxopropyl phosphate + L-Glutamate (R03243, EC 2.6.1.9). Catalysed by histidinol-phosphate aminotransferase: hisC2 (SOV_36720), SOV_43330.
(8) L-Histidinol phosphate <=> L-Histidinol. L-Histidinol phosphate + H2O <=> L-Histidinol + Orthophosphate (R03013, EC 3.1.3.15). Catalysed by histidinol-phosphatase (PHP family): hisK_1 (SOV_41790), hisK_2 (SOV_49740).
(9) L-Histidinol <=> L-Histidinal. L-Histidinol + NAD+ <=> L-Histidinal + NADH + H+ (R03012, EC 1.1.1.23). Catalysed by histidinol dehydrogenase: hisD (SOV_36730).
(10) L-Histidinal <=> L-Histidine. L-Histidinal + H2O + NAD+ <=> L-Histidine + NADH + H+ (R01163, EC 1.1.1.23). Catalysed by histidinol dehydrogenase: hisD.

C5 isoprenoid biosynthesis, non-mevalonate pathway (module M00096, complete in this genome)
(1) D-Glyceraldehyde 3-phosphate + Pyruvate <=> 1-Deoxy-D-xylulose 5-phosphate. Pyruvate + D-Glyceraldehyde 3-phosphate <=> 1-Deoxy-D-xylulose 5-phosphate + CO2 (R05636, EC 2.2.1.7). Catalysed by 1-deoxy-D-xylulose-5-phosphate synthase: dxs_1 (SOV_21840).
(2) 1-Deoxy-D-xylulose 5-phosphate <=> 2-C-Methyl-D-erythritol 4-phosphate. 2-C-Methyl-D-erythritol 4-phosphate + NADP+ <=> 1-Deoxy-D-xylulose 5-phosphate + NADPH + H+ (R05688, EC 1.1.1.267). Catalysed by 1-deoxy-D-xylulose-5-phosphate reductoisomerase: dxr (SOV_18760).
(3) 2-C-Methyl-D-erythritol 4-phosphate <=> 4-(Cytidine 5'-diphospho)-2-C-methyl-D-erythritol. 2-C-Methyl-D-erythritol 4-phosphate + CTP <=> 4-(Cytidine 5'-diphospho)-2-C-methyl-D-erythritol + Diphosphate (R05633, EC 2.7.7.60). Catalysed by 2-C-methyl-D-erythritol 4-phosphate cytidylyltransferase / 2-C-methyl-D-erythritol 2,4-cyclodiphosphate synthase: ispDF (SOV_03630).
(4) 4-(Cytidine 5'-diphospho)-2-C-methyl-D-erythritol <=> 2-Phospho-4-(cytidine 5'-diphospho)-2-C-methyl-D-erythritol. 4-(Cytidine 5'-diphospho)-2-C-methyl-D-erythritol + ATP <=> 2-Phospho-4-(cytidine 5'-diphospho)-2-C-methyl-D-erythritol + ADP (R05634, EC 2.7.1.148). Catalysed by 4-diphosphocytidyl-2-C-methyl-D-erythritol kinase: ispE (SOV_02170).
(5) 2-Phospho-4-(cytidine 5'-diphospho)-2-C-methyl-D-erythritol <=> 2-C-Methyl-D-erythritol 2,4-cyclodiphosphate. 2-Phospho-4-(cytidine 5'-diphospho)-2-C-methyl-D-erythritol <=> 2-C-Methyl-D-erythritol 2,4-cyclodiphosphate + CMP (R05637, EC 4.6.1.12). Catalysed by 2-C-methyl-D-erythritol 4-phosphate cytidylyltransferase / 2-C-methyl-D-erythritol 2,4-cyclodiphosphate synthase: ispDF.
(6) 2-C-Methyl-D-erythritol 2,4-cyclodiphosphate <=> 1-Hydroxy-2-methyl-2-butenyl 4-diphosphate. 2-C-Methyl-D-erythritol 2,4-cyclodiphosphate + 2 Reduced ferredoxin <=> 1-Hydroxy-2-methyl-2-butenyl 4-diphosphate + H2O + 2 Oxidized ferredoxin (R08689, EC 1.17.7.1). Catalysed by (E)-4-hydroxy-3-methylbut-2-enyl-diphosphate synthase: ispG (SOV_18780). Alternatively: 1-Hydroxy-2-methyl-2-butenyl 4-diphosphate + H2O + Oxidized flavodoxin <=> 2-C-Methyl-D-erythritol 2,4-cyclodiphosphate + Reduced flavodoxin (R10859, EC 1.17.7.3). Catalysed by (E)-4-hydroxy-3-methylbut-2-enyl-diphosphate synthase: ispG.
(7) 1-Hydroxy-2-methyl-2-butenyl 4-diphosphate <=> Isopentenyl diphosphate. 1-Hydroxy-2-methyl-2-butenyl 4-diphosphate + 2 Reduced ferredoxin + 2 H+ <=> Isopentenyl diphosphate + 2 Oxidized ferredoxin + H2O (R05884, EC 1.17.7.4). Catalysed by 4-hydroxy-3-methylbut-2-en-1-yl diphosphate reductase: SOV_24650.
(8) Isopentenyl diphosphate <=> Dimethylallyl diphosphate (R01123, EC 5.3.3.2). Catalysed by isopentenyl-diphosphate Delta-isomerase: fni (SOV_24660).

Lysine biosynthesis, DAP aminotransferase pathway, aspartate => lysine (module M00527, complete in this genome)
(1) L-Aspartate <=> 4-Phospho-L-aspartate. ATP + L-Aspartate <=> ADP + 4-Phospho-L-aspartate (R00480, EC 2.7.2.4). Catalysed by aspartate kinase: ask (SOV_19030), lysC (SOV_23140).
(2) 4-Phospho-L-aspartate <=> L-Aspartate 4-semialdehyde. L-Aspartate 4-semialdehyde + Orthophosphate + NADP+ <=> 4-Phospho-L-aspartate + NADPH + H+ (R02291, EC 1.2.1.11). Catalysed by aspartate-semialdehyde dehydrogenase: asd (SOV_19020).
(3) L-Aspartate 4-semialdehyde <=> (2S,4S)-4-Hydroxy-2,3,4,5-tetrahydrodipicolinate. L-Aspartate 4-semialdehyde + Pyruvate <=> (2S,4S)-4-Hydroxy-2,3,4,5-tetrahydrodipicolinate + H2O (R10147, EC 4.3.3.7). Catalysed by 4-hydroxy-tetrahydrodipicolinate synthase: dapA_1 (SOV_19040), dapA_2 (SOV_45220).
(4) (2S,4S)-4-Hydroxy-2,3,4,5-tetrahydrodipicolinate <=> 2,3,4,5-Tetrahydrodipicolinate. 2,3,4,5-Tetrahydrodipicolinate + NAD+ + H2O <=> (2S,4S)-4-Hydroxy-2,3,4,5-tetrahydrodipicolinate + NADH + H+ (R04198, EC 1.17.1.8). Catalysed by 4-hydroxy-tetrahydrodipicolinate reductase: dapB_1 (SOV_19010), dapB_2 (SOV_31960). Alternatively: 2,3,4,5-Tetrahydrodipicolinate + NADP+ + H2O <=> (2S,4S)-4-Hydroxy-2,3,4,5-tetrahydrodipicolinate + NADPH + H+ (R04199, EC 1.17.1.8). Catalysed by 4-hydroxy-tetrahydrodipicolinate reductase: dapB_1, dapB_2.
(5) 2,3,4,5-Tetrahydrodipicolinate <=> LL-2,6-Diaminoheptanedioate. LL-2,6-Diaminoheptanedioate + 2-Oxoglutarate <=> 2,3,4,5-Tetrahydrodipicolinate + L-Glutamate + H2O (R07613, EC 2.6.1.83). Catalysed by LL-diaminopimelate aminotransferase: dapL_1 (SOV_00330), dapL_2 (SOV_08860), dapL_3 (SOV_26280).
(6) LL-2,6-Diaminoheptanedioate <=> meso-2,6-Diaminoheptanedioate (R02735, EC 5.1.1.7). Catalysed by diaminopimelate epimerase: dapF (SOV_27000).
(7) meso-2,6-Diaminoheptanedioate <=> L-Lysine. meso-2,6-Diaminoheptanedioate <=> L-Lysine + CO2 (R00451, EC 4.1.1.20). Catalysed by diaminopimelate decarboxylase: lysA (SOV_37180).

Shikimate pathway, phosphoenolpyruvate + erythrose-4P => chorismate (module M00022, complete in this genome)
(1) Phosphoenolpyruvate + D-Erythrose 4-phosphate <=> 2-Dehydro-3-deoxy-D-arabino-heptonate 7-phosphate. Phosphoenolpyruvate + D-Erythrose 4-phosphate + H2O <=> 2-Dehydro-3-deoxy-D-arabino-heptonate 7-phosphate + Orthophosphate (R01826, EC 2.5.1.54). Catalysed by 3-deoxy-7-phosphoheptulonate synthase: aroF_1 (SOV_23410), aroF_2 (SOV_23540), aroF_3 (SOV_24580), aroF_4 (SOV_33740).
(2) 2-Dehydro-3-deoxy-D-arabino-heptonate 7-phosphate <=> 3-Dehydroquinate. 2-Dehydro-3-deoxy-D-arabino-heptonate 7-phosphate <=> 3-Dehydroquinate + Orthophosphate (R03083, EC 4.2.3.4). Catalysed by 3-dehydroquinate synthase: aroB (SOV_16170).
(3) 3-Dehydroquinate <=> 3-Dehydroshikimate. 3-Dehydroquinate <=> 3-Dehydroshikimate + H2O (R03084, EC 4.2.1.10). Catalysed by 3-dehydroquinate dehydratase II: aroQ (SOV_21620).
(4) 3-Dehydroshikimate <=> Shikimate. Shikimate + NADP+ <=> 3-Dehydroshikimate + NADPH + H+ (R02413, EC 1.1.1.25). Catalysed by shikimate dehydrogenase: aroE (SOV_15990).
(5) Shikimate <=> Shikimate 3-phosphate. ATP + Shikimate <=> ADP + Shikimate 3-phosphate (R02412, EC 2.7.1.71). Catalysed by shikimate kinase: aroK (SOV_16160).
(6) Shikimate 3-phosphate <=> 5-O-(1-Carboxyvinyl)-3-phosphoshikimate. Phosphoenolpyruvate + Shikimate 3-phosphate <=> Orthophosphate + 5-O-(1-Carboxyvinyl)-3-phosphoshikimate (R03460, EC 2.5.1.19). Catalysed by 3-phosphoshikimate 1-carboxyvinyltransferase: aroA1 (SOV_24590).
(7) 5-O-(1-Carboxyvinyl)-3-phosphoshikimate <=> Chorismate. 5-O-(1-Carboxyvinyl)-3-phosphoshikimate <=> Chorismate + Orthophosphate (R01714, EC 4.2.3.5). Catalysed by chorismate synthase: aroC (SOV_16130).

Tryptophan biosynthesis, chorismate => tryptophan (module M00023, complete in this genome)
(1) Chorismate <=> Anthranilate. Chorismate + Ammonia <=> Anthranilate + Pyruvate + H2O (R00985, EC 4.1.3.27). Catalysed by anthranilate synthase component I: trpE (SOV_24120); anthranilate synthase component II: trpG (SOV_24130). Alternatively: Chorismate + L-Glutamine <=> Anthranilate + Pyruvate + L-Glutamate (R00986, EC 4.1.3.27). Catalysed by anthranilate synthase component I: trpE; anthranilate synthase component II: trpG.
(2) Anthranilate <=> N-(5-Phospho-D-ribosyl)anthranilate. N-(5-Phospho-D-ribosyl)anthranilate + Diphosphate <=> Anthranilate + 5-Phospho-alpha-D-ribose 1-diphosphate (R01073, EC 2.4.2.18). Catalysed by anthranilate phosphoribosyltransferase: trpD (SOV_24070).
(3) N-(5-Phospho-D-ribosyl)anthranilate <=> 1-(2-Carboxyphenylamino)-1-deoxy-D-ribulose 5-phosphate (R03509, EC 5.3.1.24). Catalysed by phosphoribosylanthranilate isomerase: trpF (SOV_24080).
(4) 1-(2-Carboxyphenylamino)-1-deoxy-D-ribulose 5-phosphate <=> Indoleglycerol phosphate. 1-(2-Carboxyphenylamino)-1-deoxy-D-ribulose 5-phosphate <=> Indoleglycerol phosphate + CO2 + H2O (R03508, EC 4.1.1.48). Catalysed by indole-3-glycerol phosphate synthase: trpC (SOV_24090).
(5) Indoleglycerol phosphate <=> L-Tryptophan. L-Serine + Indoleglycerol phosphate <=> L-Tryptophan + D-Glyceraldehyde 3-phosphate + H2O (R02722, EC 4.2.1.20). Catalysed by tryptophan synthase alpha chain: trpA (SOV_24110); tryptophan synthase beta chain: trpB_1 (SOV_24100); tryptophan synthase beta chain: trpB_2 (SOV_31680).

Threonine biosynthesis, aspartate => homoserine => threonine (module M00018, complete in this genome)
(1) L-Aspartate <=> 4-Phospho-L-aspartate. Reaction R00480 (ask, lysC), as in step 1 of module M00527.
(2) 4-Phospho-L-aspartate <=> L-Aspartate 4-semialdehyde. Reaction R02291 (asd), as in step 2 of module M00527.
(3) L-Aspartate 4-semialdehyde <=> L-Homoserine. L-Homoserine + NAD+ <=> L-Aspartate 4-semialdehyde + NADH + H+ (R01773, EC 1.1.1.3). Catalysed by homoserine dehydrogenase: hom (SOV_24750). Alternatively: L-Homoserine + NADP+ <=> L-Aspartate 4-semialdehyde + NADPH + H+ (R01775, EC 1.1.1.3). Catalysed by homoserine dehydrogenase: hom.
(4) L-Homoserine <=> O-Phospho-L-homoserine. ATP + L-Homoserine <=> ADP + O-Phospho-L-homoserine (R01771, EC 2.7.1.39). Catalysed by homoserine kinase: thrB (SOV_24760).
(5) O-Phospho-L-homoserine <=> L-Threonine. O-Phospho-L-homoserine + H2O <=> L-Threonine + Orthophosphate (R01466, EC 4.2.3.1). Catalysed by threonine synthase: thrC (SOV_29090).

Leucine biosynthesis, 2-oxoisovalerate => 2-oxoisocaproate (module M00432, complete in this genome)
(1) 3-Methyl-2-oxobutanoic acid + Acetyl-CoA <=> alpha-Isopropylmalate. alpha-Isopropylmalate + CoA <=> Acetyl-CoA + 3-Methyl-2-oxobutanoic acid + H2O (R01213, EC 2.3.3.13). Catalysed by 2-isopropylmalate synthase: leuA_1 (SOV_45520), leuA_4 (SOV_48650).
(2) alpha-Isopropylmalate <=> (2R,3S)-3-Isopropylmalate. alpha-Isopropylmalate <=> 2-Isopropylmaleate + H2O (R03968, EC 4.2.1.33). Catalysed by 3-isopropylmalate/(R)-2-methylmalate dehydratase large subunit: dmdA_1 (SOV_05340), dmdA_2 (SOV_05360), dmdA_3 (SOV_13390), dmdA_4 (SOV_48640); 3-isopropylmalate/(R)-2-methylmalate dehydratase small subunit: DmdB_1 (SOV_05330), hacB (SOV_05350), DmdB_2 (SOV_13400), DmdB_3 (SOV_48630). Then: (2R,3S)-3-Isopropylmalate <=> 2-Isopropylmaleate + H2O (R04001, EC 4.2.1.33). Catalysed by 3-isopropylmalate/(R)-2-methylmalate dehydratase large subunit: dmdA_1, dmdA_2, dmdA_3, dmdA_4; 3-isopropylmalate/(R)-2-methylmalate dehydratase small subunit: DmdB_1, hacB, DmdB_2, DmdB_3.
(3) (2R,3S)-3-Isopropylmalate => 4-Methyl-2-oxopentanoate. (2R,3S)-3-Isopropylmalate + NAD+ <=> (2S)-2-Isopropyl-3-oxosuccinate + NADH + H+ (R04426, EC 1.1.1.85). Catalysed by 3-isopropylmalate dehydrogenase: leuB (SOV_48620). Then: 4-Methyl-2-oxopentanoate + CO2 <=> (2S)-2-Isopropyl-3-oxosuccinate (R01652). Non-enzymatic.

dTDP-L-Rha biosynthesis, Glc-1P => dTDP-L-Rha (module M00793, complete in this genome)
(1) D-Glucose 1-phosphate <=> dTDP-glucose. dTTP + D-Glucose 1-phosphate <=> Diphosphate + dTDP-glucose (R02328, EC 2.7.7.24). Catalysed by glucose-1-phosphate thymidylyltransferase: rmlA (SOV_40220), rmlA1 (SOV_40670).
(2) dTDP-glucose <=> dTDP-4-oxo-6-deoxy-D-glucose. dTDP-glucose <=> dTDP-4-oxo-6-deoxy-D-glucose + H2O (R06513, EC 4.2.1.46). Catalysed by dTDP-glucose 4,6-dehydratase: rfbB_1 (SOV_40370), rffG (SOV_40660).
(3) dTDP-4-oxo-6-deoxy-D-glucose <=> dTDP-4-dehydro-beta-L-rhamnose (R06514, EC 5.1.3.13). Catalysed by dTDP-4-dehydrorhamnose 3,5-epimerase: rfbC_1 (SOV_40360), rfbC_2 (SOV_40570).
(4) dTDP-4-dehydro-beta-L-rhamnose <=> dTDP-L-rhamnose. dTDP-L-rhamnose + NADP+ <=> dTDP-4-dehydro-beta-L-rhamnose + NADPH + H+ (R02777, EC 1.1.1.133). Catalysed by dTDP-4-dehydrorhamnose reductase: rmlD_1 (SOV_40210), rmlD_2 (SOV_47440).

C10-C20 isoprenoid biosynthesis, bacteria (module M00364, complete in this genome)
(1) Dimethylallyl diphosphate + Isopentenyl diphosphate <=> Geranyl diphosphate. Dimethylallyl diphosphate + Isopentenyl diphosphate <=> Diphosphate + Geranyl diphosphate (R01658, EC 2.5.1.1). Catalysed by geranylgeranyl diphosphate synthase, type II: SOV_21820.
(2) Geranyl diphosphate + Isopentenyl diphosphate <=> trans,trans-Farnesyl diphosphate. Geranyl diphosphate + Isopentenyl diphosphate <=> Diphosphate + trans,trans-Farnesyl diphosphate (R02003, EC 2.5.1.10). Catalysed by geranylgeranyl diphosphate synthase, type II: SOV_21820.
(3) trans,trans-Farnesyl diphosphate + Isopentenyl diphosphate <=> Geranylgeranyl diphosphate. trans,trans-Farnesyl diphosphate + Isopentenyl diphosphate <=> Diphosphate + Geranylgeranyl diphosphate (R02061, EC 2.5.1.29). Catalysed by geranylgeranyl diphosphate synthase, type II: SOV_21820.

Heme biosynthesis, archaea, siroheme => heme (module M00847, complete in this genome)
(1) Siroheme <=> 12,18-Didecarboxysiroheme. Siroheme <=> 12,18-Didecarboxysiroheme + 2 CO2 (R12000, EC 4.1.1.111). Catalysed by siroheme decarboxylase: SOV_14070, SOV_14080.
(2) 12,18-Didecarboxysiroheme <=> Fe-coproporphyrin III (R12001). Catalysed by Fe-coproporphyrin III synthase: albA_4 (SOV_42070).
(3) Fe-coproporphyrin III <=> Heme. Fe-coproporphyrin III + 2 S-Adenosyl-L-methionine <=> Heme + 2 CO2 + 2 5'-Deoxyadenosine + 2 L-Methionine (R12002, EC 1.3.98.6). Catalysed by AdoMet-dependent heme synthase: albA_1 (SOV_05810), albA_3 (SOV_15510).

Cysteine biosynthesis, serine => cysteine (module M00021, complete in this genome)
(1) L-Serine <=> O-Acetyl-L-serine. L-Serine + Acetyl-CoA <=> O-Acetyl-L-serine + CoA (R00586, EC 2.3.1.30). Catalysed by serine O-acetyltransferase: cysE_1 (SOV_03660), cysE_2 (SOV_30060), cysE_3 (SOV_33820).
(2) O-Acetyl-L-serine + Hydrogen sulfide <=> L-Cysteine. O-Acetyl-L-serine + Hydrogen sulfide <=> L-Cysteine + Acetate (R00897, EC 2.5.1.47). Catalysed by cysteine synthase: cysK1 (SOV_08520).

Riboflavin biosynthesis, plants and bacteria, GTP => riboflavin/FMN/FAD (module M00125, partly present)
(1) GTP <=> 2,5-Diamino-6-(5-phospho-D-ribosylamino)pyrimidin-4(3H)-one. GTP + 4 H2O <=> Formate + 2,5-Diamino-6-(5-phospho-D-ribosylamino)pyrimidin-4(3H)-one + 2 Orthophosphate (R00425, EC 3.5.4.25). Catalysed by 3,4-dihydroxy 2-butanone 4-phosphate synthase / GTP cyclohydrolase II: ribBA (SOV_26730).
(2) 2,5-Diamino-6-(5-phospho-D-ribosylamino)pyrimidin-4(3H)-one <=> 5-Amino-6-(5'-phosphoribosylamino)uracil. 2,5-Diamino-6-(5-phospho-D-ribosylamino)pyrimidin-4(3H)-one + H2O <=> 5-Amino-6-(5'-phosphoribosylamino)uracil + Ammonia (R03459, EC 3.5.4.26). Catalysed by diaminohydroxyphosphoribosylaminopyrimidine deaminase / 5-amino-6-(5-phosphoribosylamino)uracil reductase: ribD (SOV_26750).
(3) 5-Amino-6-(5'-phosphoribosylamino)uracil <=> 5-Amino-6-(5'-phospho-D-ribitylamino)uracil. 5-Amino-6-(5'-phospho-D-ribitylamino)uracil + NADP+ <=> 5-Amino-6-(5'-phosphoribosylamino)uracil + NADPH + H+ (R03458, EC 1.1.1.193). Catalysed by diaminohydroxyphosphoribosylaminopyrimidine deaminase / 5-amino-6-(5-phosphoribosylamino)uracil reductase: ribD.
(4) 5-Amino-6-(5'-phospho-D-ribitylamino)uracil <=> 5-Amino-6-(1-D-ribitylamino)uracil. Reaction R07280.
(5) New starting compound: D-Ribulose 5-phosphate <=> L-3,4-Dihydroxybutan-2-one 4-phosphate. D-Ribulose 5-phosphate <=> L-3,4-Dihydroxybutan-2-one 4-phosphate + Formate (R07281, EC 4.1.99.12). Catalysed by 3,4-dihydroxy 2-butanone 4-phosphate synthase: ribB (SOV_02460); 3,4-dihydroxy 2-butanone 4-phosphate synthase / GTP cyclohydrolase II: ribBA.
(6) 5-Amino-6-(1-D-ribitylamino)uracil + L-3,4-Dihydroxybutan-2-one 4-phosphate <=> 6,7-Dimethyl-8-(D-ribityl)lumazine. 5-Amino-6-(1-D-ribitylamino)uracil + L-3,4-Dihydroxybutan-2-one 4-phosphate <=> 6,7-Dimethyl-8-(D-ribityl)lumazine + 2 H2O + Orthophosphate (R04457, EC 2.5.1.78). Catalysed by 6,7-dimethyl-8-ribityllumazine synthase: ribH (SOV_26720).
(7) 6,7-Dimethyl-8-(D-ribityl)lumazine <=> Riboflavin. 2 6,7-Dimethyl-8-(D-ribityl)lumazine <=> Riboflavin + 5-Amino-6-(1-D-ribitylamino)uracil (R00066, EC 2.5.1.9). Catalysed by riboflavin synthase: ribE (SOV_26740).
(8) Riboflavin <=> FMN. ATP + Riboflavin <=> ADP + FMN (R00549, EC 2.7.1.26). Catalysed by riboflavin kinase / FMN adenylyltransferase: ribF (SOV_18900).
(9) FMN <=> FAD. ATP + FMN <=> Diphosphate + FAD (R00161, EC 2.7.7.2). Catalysed by riboflavin kinase / FMN adenylyltransferase: ribF.

Heme biosynthesis, plants and bacteria, glutamate => heme (module M00121, partly present)
(1) L-Glutamate <=> L-Glutamyl-tRNA(Glu). tRNA(Glu) + L-Glutamate + ATP <=> L-Glutamyl-tRNA(Glu) + Diphosphate + AMP (R05578, EC 6.1.1.17). Catalysed by glutamyl-tRNA synthetase: gltX1 (SOV_31200), gltX2 (SOV_41800).
(2) L-Glutamyl-tRNA(Glu) <=> (S)-4-Amino-5-oxopentanoate. L-Glutamyl-tRNA(Glu) + NADPH + H+ <=> (S)-4-Amino-5-oxopentanoate + tRNA(Glu) + NADP+ (R04109, EC 1.2.1.70). Catalysed by glutamyl-tRNA reductase: hemA (SOV_45940).
(3) (S)-4-Amino-5-oxopentanoate <=> 5-Aminolevulinate. 5-Aminolevulinate <=> (S)-4-Amino-5-oxopentanoate (R02272, EC 5.4.3.8). Catalysed by glutamate-1-semialdehyde 2,1-aminomutase: hemL (SOV_45900).
(4) 5-Aminolevulinate <=> Porphobilinogen. 2 5-Aminolevulinate <=> Porphobilinogen + 2 H2O (R00036, EC 4.2.1.24). Catalysed by porphobilinogen synthase: hemB (SOV_45910).
(5) Porphobilinogen <=> Hydroxymethylbilane. 4 Porphobilinogen + H2O <=> Hydroxymethylbilane + 4 Ammonia (R00084, EC 2.5.1.61). Catalysed by hydroxymethylbilane synthase: hemC (SOV_45930).
(6) Hydroxymethylbilane <=> Uroporphyrinogen III. Hydroxymethylbilane <=> Uroporphyrinogen III + H2O (R03165, EC 4.2.1.75). Catalysed by uroporphyrinogen III methyltransferase / synthase: nasF (SOV_45920).
(7) Uroporphyrinogen III <=> Coproporphyrinogen III. Uroporphyrinogen III <=> Coproporphyrinogen III + 4 CO2 (R03197, EC 4.1.1.37). Catalysed by uroporphyrinogen decarboxylase: hemE_1 (SOV_08010), hemE_2 (SOV_08150), hemE_4 (SOV_32180), SOV_42910, hemE_5 (SOV_47190).
(8) Coproporphyrinogen III <=> Protoporphyrinogen IX. Reaction R03220 or R06895.
(9) Protoporphyrinogen IX => Protoporphyrin. Reaction R03222 or R09489 or R12605.
(10) Protoporphyrin <=> Heme. Reaction R00310.

Siroheme biosynthesis, glutamyl-tRNA => siroheme (module M00846, partly present)
(1) L-Glutamyl-tRNA(Glu) <=> (S)-4-Amino-5-oxopentanoate. Reaction R04109 (hemA), as in step 2 of module M00121.
(2) (S)-4-Amino-5-oxopentanoate <=> 5-Aminolevulinate. Reaction R02272 (hemL), as in step 3 of module M00121.
(3) 5-Aminolevulinate <=> Porphobilinogen. Reaction R00036 (hemB), as in step 4 of module M00121.
(4) Porphobilinogen <=> Hydroxymethylbilane. Reaction R00084 (hemC), as in step 5 of module M00121.
(5) Hydroxymethylbilane <=> Uroporphyrinogen III. Reaction R03165 (nasF), as in step 6 of module M00121.
(6) Uroporphyrinogen III <=> Precorrin 2. 2 S-Adenosyl-L-methionine + Uroporphyrinogen III <=> 2 S-Adenosyl-L-homocysteine + Precorrin 2 (R03194, EC 2.1.1.107). Catalysed by uroporphyrinogen III methyltransferase / synthase: nasF.
(7) Precorrin 2 <=> Sirohydrochlorin. Precorrin 2 + NAD+ <=> Sirohydrochlorin + NADH + H+ (R03947, EC 1.3.1.76). Catalysed by precorrin-2 dehydrogenase: sirC (SOV_45950).
(8) Sirohydrochlorin <=> Siroheme. Reaction R02864.

Ornithine-ammonia cycle (module M00978, partly present)
(1) Ammonia <=> L-Glutamine. ATP + L-Glutamate + Ammonia <=> ADP + Orthophosphate + L-Glutamine (R00253, EC 6.3.1.2). Catalysed by glutamine synthetase: glnA_1 (SOV_20570), glnA_2 (SOV_20590).
(2) L-Glutamine <=> Carbamoyl phosphate. 2 ATP + L-Glutamine + HCO3- + H2O <=> 2 ADP + Orthophosphate + L-Glutamate + Carbamoyl phosphate (R00575, EC 6.3.5.5). Catalysed by carbamoyl-phosphate synthase large subunit: carB (SOV_28660); carbamoyl-phosphate synthase small subunit: carA (SOV_28670).
(3) Carbamoyl phosphate <=> L-Citrulline. Carbamoyl phosphate + L-Ornithine <=> Orthophosphate + L-Citrulline (R01398, EC 2.1.3.3). Catalysed by ornithine carbamoyltransferase: argF (SOV_05110).
(4) L-Citrulline <=> N-(L-Arginino)succinate. ATP + L-Citrulline + L-Aspartate <=> AMP + Diphosphate + N-(L-Arginino)succinate (R01954, EC 6.3.4.5). Catalysed by argininosuccinate synthase: argG (SOV_05120).
(5) N-(L-Arginino)succinate <=> L-Arginine. N-(L-Arginino)succinate <=> Fumarate + L-Arginine (R01086, EC 4.3.2.1). Catalysed by argininosuccinate lyase: argH1 (SOV_05130).
(6) L-Arginine <=> CO2 + Ammonia. Reaction R13308.

Pantothenate biosynthesis, valine/L-aspartate => pantothenate (module M00119, partly present)
(1) L-Valine <=> 3-Methyl-2-oxobutanoic acid. Reaction R01214 (ilvK, ilvE_1, ilvE_2), as in step 5 of module M00019.
(2) 3-Methyl-2-oxobutanoic acid <=> 2-Dehydropantoate. 5,10-Methylenetetrahydrofolate + 3-Methyl-2-oxobutanoic acid + H2O <=> Tetrahydrofolate + 2-Dehydropantoate (R01226, EC 2.1.2.11). Catalysed by 3-methyl-2-oxobutanoate hydroxymethyltransferase: panB_1 (SOV_06250), panB_2 (SOV_06260), panB_3 (SOV_06390), panB_4 (SOV_47530).
(3) 2-Dehydropantoate <=> (R)-Pantoate. Reaction R02472.
(4) New starting compound: L-Aspartate <=> beta-Alanine. L-Aspartate <=> beta-Alanine + CO2 (R00489, EC 4.1.1.11). Catalysed by aspartate 1-decarboxylase: panD (SOV_47510).
(5) (R)-Pantoate + beta-Alanine <=> Pantothenate. ATP + (R)-Pantoate + beta-Alanine <=> AMP + Diphosphate + Pantothenate (R02473, EC 6.3.2.1). Catalysed by pantoate--beta-alanine ligase: panC (SOV_47520).

Phenylalanine biosynthesis, chorismate => phenylpyruvate => phenylalanine (module M00024, partly present)
(1) Chorismate <=> Prephenate (R01715, EC 5.4.99.5). Catalysed by chorismate mutase: SOV_24740.
(2) Prephenate <=> Phenylpyruvate. Prephenate <=> Phenylpyruvate + H2O + CO2 (R01373, EC 4.2.1.51). Catalysed by prephenate dehydratase: pheA (SOV_24150).
(3) Phenylpyruvate <=> L-Phenylalanine. L-Phenylalanine + 2-Oxoglutarate <=> Phenylpyruvate + L-Glutamate (R00694, EC 2.6.1.1, 2.6.1.9). Catalysed by histidinol-phosphate aminotransferase: hisC2, SOV_43330; aspartate aminotransferase: aspC (SOV_31470).

Trehalose biosynthesis, D-glucose-1P => trehalose (module M00565, partly present)
(1) D-Glucose 1-phosphate <=> ADP-glucose. ATP + D-Glucose 1-phosphate <=> Diphosphate + ADP-glucose (R00948, EC 2.7.7.27). Catalysed by glucose-1-phosphate adenylyltransferase: glgC_1 (SOV_00780), glgC_2 (SOV_00800), glgD (SOV_00810), glgC_3 (SOV_19990).
(2) ADP-glucose <=> Amylose. ADP-glucose + Amylose <=> ADP + Amylose (R02421, EC 2.4.1.21). Catalysed by starch synthase: glgA_1 (SOV_00820).
(3) Amylose <=> Starch (R02110, EC 2.4.1.18). Catalysed by 1,4-alpha-glucan branching enzyme: glgB (SOV_00790).
(4) Starch <=> Maltodextrin. Reaction R11261.
(5) Maltodextrin <=> 1-alpha-D-[(1->4)-alpha-D-Glucosyl](n-1)-alpha-D-glucopyranoside. Reaction R01824.
(6) 1-alpha-D-[(1->4)-alpha-D-Glucosyl](n-1)-alpha-D-glucopyranoside <=> alpha,alpha-Trehalose. Reaction R11256.

Further reactions
- trans-Anhydromevalonate 5-phosphate <=> Isopentenyl phosphate. trans-Anhydromevalonate 5-phosphate <=> Isopentenyl phosphate + CO2 (R12895, EC 4.1.1.126). Catalysed by flavin prenyltransferase: pad1 (SOV_11100).
- 2-Phosphoglycolate <=> Glycolate. 2-Phosphoglycolate + H2O <=> Glycolate + Orthophosphate (R01334, EC 3.1.3.18). Catalysed by phosphoglycolate phosphatase: gph (SOV_20220), SOV_43500.
- Glycolate + Oxygen <=> Glyoxylate + Hydrogen peroxide (R00475, EC 1.1.3.15). Catalysed by glycolate dehydrogenase FAD-linked subunit: SOV_02560, SOV_02580, SOV_12590, SOV_28480; glycolate dehydrogenase iron-sulfur subunit: lutA_1 (SOV_02570), lutA_2 (SOV_12600).
- Glyoxylate + L-Glutamate <=> 2-Oxoglutarate + Glycine. Glycine + 2-Oxoglutarate <=> Glyoxylate + L-Glutamate (R00372, EC 2.6.1.-). Catalysed by 2-aminoadipate transaminase: lysN_1 (SOV_01240).
- Glycine <=> L-Serine. 5,10-Methylenetetrahydrofolate + Glycine + H2O <=> Tetrahydrofolate + L-Serine (R00945, EC 2.1.2.1). Catalysed by glycine hydroxymethyltransferase: glyA (SOV_41600).
- Hydroxypyruvate <=> D-Glycerate. D-Glycerate + NAD+ <=> Hydroxypyruvate + NADH + H+ (R01388, EC 1.1.1.26). Catalysed by glyoxylate reductase: ghrB (SOV_24170).
- Glycine <=> Ammonia. Glycine + Tetrahydrofolate + NAD+ <=> 5,10-Methylenetetrahydrofolate + Ammonia + CO2 + NADH + H+ (R01221, EC 1.4.1.27). Catalysed by glycine cleavage system P protein (glycine dehydrogenase) subunit 1: gcvPA_1 (SOV_12490), gcvPA_2 (SOV_32230); glycine cleavage system P protein (glycine dehydrogenase) subunit 2: gcvPB_1 (SOV_12500), gcvPB_2 (SOV_32220); dihydrolipoyl dehydrogenase: lpd (SOV_12540), pdhD (SOV_32210); glycine cleavage system T protein (aminomethyltransferase): gcvT_2 (SOV_32260); glycine cleavage system H protein: gcvH_1 (SOV_12480), gcvH_2 (SOV_28460), gcvH_3 (SOV_28490), gcvH_4 (SOV_32240).
- 4-Hydroxybenzoate + all-trans-Polyprenyl diphosphate <=> 4-Hydroxy-3-polyprenylbenzoate. all-trans-Polyprenyl diphosphate + 4-Hydroxybenzoate <=> 4-Hydroxy-3-polyprenylbenzoate + Diphosphate (R05000, EC 2.5.1.39). Catalysed by 4-hydroxybenzoate polyprenyltransferase: ubiA (SOV_14180).
- 4-Hydroxy-3-polyprenylbenzoate <=> 2-Polyprenylphenol. 2-Polyprenylphenol + CO2 <=> 4-Hydroxy-3-polyprenylbenzoate (R04985, EC 4.1.1.98). Catalysed by 4-hydroxy-3-polyprenylbenzoate decarboxylase: ubiD (SOV_14170); flavin prenyltransferase: pad1.
- D-Fructose 6-phosphate <=> D-Mannose 6-phosphate. D-Mannose 6-phosphate <=> D-Fructose 6-phosphate (R00772, EC 5.3.1.8). Catalysed by mannose-1-phosphate guanylyltransferase / mannose-6-phosphate isomerase: algA (SOV_40150).
- D-Mannose 6-phosphate <=> D-Mannose 1-phosphate (R01818, EC 5.4.2.8). Catalysed by phosphomannomutase: algC_1 (SOV_40080); phosphomannomutase / phosphoglucomutase: algC_2 (SOV_45730).
- D-Mannose 1-phosphate <=> GDP-mannose. GTP + D-Mannose 1-phosphate <=> Diphosphate + GDP-mannose (R00885, EC 2.7.7.13). Catalysed by mannose-1-phosphate guanylyltransferase / mannose-6-phosphate isomerase: algA.
